A KEGG organism pathway
Organism: Shigella flexneri 8401 (serotype 5b) (Prokaryotes > Bacteria > Enterobacteria > Shigella)
Derived from the reference map by orthology, which does not show that the pathway is active here.

[Reaction sequence 1]
Step 1: L-Aspartate => 4-Phospho-L-aspartate. ATP + L-Aspartate <=> ADP + 4-Phospho-L-aspartate (R00480, EC 2.7.2.4). Catalysed by aspartate kinase: lysC (SFV_4189); bifunctional aspartokinase / homoserine dehydrogenase 1: thrA (SFV_0001); bifunctional aspartokinase / homoserine dehydrogenase 2: metL (SFV_4010).
Step 2: 4-Phospho-L-aspartate => L-Aspartate 4-semialdehyde. L-Aspartate 4-semialdehyde + Orthophosphate + NADP+ <=> 4-Phospho-L-aspartate + NADPH + H+ (R02291, EC 1.2.1.11). Catalysed by aspartate-semialdehyde dehydrogenase: asd (SFV_3442).
Step 3: L-Aspartate 4-semialdehyde <=> L-Homoserine. L-Homoserine + NAD+ <=> L-Aspartate 4-semialdehyde + NADH + H+ (R01773, EC 1.1.1.3). Catalysed by bifunctional aspartokinase / homoserine dehydrogenase 1: thrA; bifunctional aspartokinase / homoserine dehydrogenase 2: metL. Alternatively: L-Homoserine + NADP+ <=> L-Aspartate 4-semialdehyde + NADPH + H+ (R01775, EC 1.1.1.3). Catalysed by bifunctional aspartokinase / homoserine dehydrogenase 1: thrA; bifunctional aspartokinase / homoserine dehydrogenase 2: metL.
Step 4: L-Homoserine => O-Phospho-L-homoserine. ATP + L-Homoserine <=> ADP + O-Phospho-L-homoserine (R01771, EC 2.7.1.39). Catalysed by homoserine kinase: thrB (SFV_0002).
Step 5: O-Phospho-L-homoserine => L-Threonine. O-Phospho-L-homoserine + H2O <=> L-Threonine + Orthophosphate (R01466, EC 4.2.3.1). Catalysed by threonine synthase: thrC (SFV_0003).

[Reaction sequence 2]
Step 1: 3-Phospho-D-glycerate <=> 3-Phosphonooxypyruvate. 3-Phospho-D-glycerate + NAD+ <=> 3-Phosphonooxypyruvate + NADH + H+ (R01513, EC 1.1.1.95). Catalysed by D-3-phosphoglycerate dehydrogenase / 2-oxoglutarate reductase: serA (SFV_2960).
Step 2: 3-Phosphonooxypyruvate <=> O-Phospho-L-serine. O-Phospho-L-serine + 2-Oxoglutarate <=> 3-Phosphonooxypyruvate + L-Glutamate (R04173, EC 2.6.1.52). Catalysed by phosphoserine aminotransferase: serC (SFV_0907).
Step 3: O-Phospho-L-serine => L-Serine. O-Phospho-L-serine + H2O <=> L-Serine + Orthophosphate (R00582, EC 3.1.3.3). Catalysed by phosphoserine phosphatase: serB (SFV_4422).

[Reaction sequence 3]
Step 1: Choline => Betaine aldehyde. Choline + Acceptor <=> Betaine aldehyde + Reduced acceptor (R01025, EC 1.1.99.1). Catalysed by choline dehydrogenase: betA (SFV_0322).
Step 2: Betaine aldehyde => Betaine. Betaine aldehyde + NAD+ + H2O <=> Betaine + NADH + 2 H+ (R02565, EC 1.2.1.8). Catalysed by betaine-aldehyde dehydrogenase: betB (SFV_0323). Alternatively: Betaine aldehyde + NADP+ + H2O <=> Betaine + NADPH + 2 H+ (R02566, EC 1.2.1.8). Catalysed by betaine-aldehyde dehydrogenase: betB.

[Reaction sequence 4]
Step 1: Glycine + Lipoylprotein <=> [Protein]-S8-aminomethyldihydrolipoyllysine + CO2 (R03425, EC 1.4.4.2). Catalysed by glycine cleavage system P protein (glycine dehydrogenase): gcvP (SFV_2951).
Step 2: [Protein]-S8-aminomethyldihydrolipoyllysine + Tetrahydrofolate <=> Dihydrolipoylprotein + 5,10-Methylenetetrahydrofolate + Ammonia (R04125, EC 2.1.2.10). Catalysed by glycine cleavage system T protein (aminomethyltransferase): gcvT (SFV_2953).
Step 3: Dihydrolipoylprotein => Lipoylprotein. Dihydrolipoylprotein + NAD+ <=> Lipoylprotein + NADH + H+ (R03815, EC 1.8.1.4). Catalysed by dihydrolipoyl dehydrogenase: lpdA (SFV_0107).
Step 4: From the substrate of step 2: Glycine + Tetrahydrofolate => Ammonia + 5,10-Methylenetetrahydrofolate. Glycine + Tetrahydrofolate + NAD+ <=> 5,10-Methylenetetrahydrofolate + Ammonia + CO2 + NADH + H+ (R01221, EC 1.4.1.27). Catalysed by glycine cleavage system P protein (glycine dehydrogenase): gcvP; dihydrolipoyl dehydrogenase: lpdA; glycine cleavage system T protein (aminomethyltransferase): gcvT; glycine cleavage system H protein: gcvH (SFV_2952).

[Further reactions]
* Glycine <=> L-Serine. 5,10-Methylenetetrahydrofolate + Glycine + H2O <=> Tetrahydrofolate + L-Serine (R00945, EC 2.1.2.1). Catalysed by glycine hydroxymethyltransferase: glyA (SFV_2599).
* L-Serine => Pyruvate. L-Serine <=> Pyruvate + Ammonia (R00220, EC 4.3.1.17, 4.3.1.19). Catalysed by L-serine dehydratase: sdaA (SFV_1415), sdaB (SFV_2876), yhaP (SFV_3153); threonine dehydratase: tdcB (SFV_3158), ilvA (SFV_3730).
* L-Threonine <=> Glycine. L-Threonine <=> Glycine + Acetaldehyde (R00751, EC 4.1.2.48). Catalysed by threonine aldolase: ybjU (SFV_0858).
* Glycine <=> L-2-Amino-3-oxobutanoic acid. Acetyl-CoA + Glycine <=> CoA + L-2-Amino-3-oxobutanoic acid (R00371, EC 2.3.1.29). Catalysed by glycine C-acetyltransferase: kbl (SFV_3911).
* Glycine <=> L-Allothreonine. L-Allothreonine <=> Glycine + Acetaldehyde (R06171, EC 4.1.2.48). Catalysed by threonine aldolase: ybjU.
* L-Allothreonine => L-2-Amino-3-oxobutanoic acid. L-Allothreonine + NADP+ <=> L-2-Amino-3-oxobutanoic acid + NADPH + H+ (R10851, EC 1.1.1.381). Catalysed by 3-hydroxy acid dehydrogenase / malonic semialdehyde reductase: ydfG (SFV_1551).
* L-Threonine => 2-Oxobutanoate. L-Threonine <=> 2-Oxobutanoate + Ammonia (R00996, EC 4.3.1.19). Catalysed by threonine dehydratase: tdcB, ilvA.
* L-Threonine => L-2-Amino-3-oxobutanoic acid. L-Threonine + NAD+ <=> L-2-Amino-3-oxobutanoic acid + NADH + H+ (R01465, EC 1.1.1.103). Catalysed by threonine 3-dehydrogenase: tdh (SFV_3912).
* L-Serine <=> D-Serine (R00589, EC 5.1.1.10). Catalysed by amino-acid racemase: ygeA (SFV_2918).
* D-Serine <=> Pyruvate. D-Serine <=> Pyruvate + Ammonia (R00221, EC 4.3.1.18). Catalysed by D-serine dehydratase: dsdA (SFV_2425).
* L-Serine => Phosphatidylserine. CDP-diacylglycerol + L-Serine <=> CMP + Phosphatidylserine (R01800, EC 2.7.8.8). Catalysed by CDP-diacylglycerol---serine O-phosphatidyltransferase: pssA (SFV_2648).
* L-Serine => L-Tryptophan. L-Serine + Indoleglycerol phosphate <=> L-Tryptophan + D-Glyceraldehyde 3-phosphate + H2O (R02722, EC 4.2.1.20). Catalysed by tryptophan synthase alpha chain: trpA (SFV_1274); tryptophan synthase beta chain: trpB (SFV_1275).
* D-Glycerate <=> Hydroxypyruvate. D-Glycerate + NAD+ <=> Hydroxypyruvate + NADH + H+ (R01388, EC 1.1.1.81). Catalysed by glyoxylate/hydroxypyruvate/2-ketogluconate reductase: yiaE (SFV_3534).
* D-Glycerate <=> Hydroxypyruvate. D-Glycerate + NADP+ <=> Hydroxypyruvate + NADPH + H+ (R01392, EC 1.1.1.79, 1.1.1.81). Catalysed by glyoxylate/hydroxypyruvate/2-ketogluconate reductase: yiaE.
* D-Glycerate => 2-Phospho-D-glycerate. D-Glycerate + ATP <=> 2-Phospho-D-glycerate + ADP (R08572, EC 2.7.1.165). Catalysed by glycerate 2-kinase: yhaD (SFV_3164).
* 2-Phospho-D-glycerate <=> 3-Phospho-D-glycerate (R01518, EC 5.4.2.11, 5.4.2.12). Catalysed by 2,3-bisphosphoglycerate-dependent phosphoglycerate mutase: gpmA (SFV_0585); 2,3-bisphosphoglycerate-independent phosphoglycerate mutase: yibO (SFV_3917); 2,3-bisphosphoglycerate-dependent phosphoglycerate mutase: gpmB (SFV_4429).

The pathway described above: Glycine, serine and threonine metabolism - Shigella flexneri 8401 (serotype 5b)
KEGG pathway sfv00260
Class: Metabolism > Amino acid metabolism

[Modules complete in this genome]
* Serine biosynthesis, glycerate-3P => serine (M00020)
* Threonine biosynthesis, aspartate => homoserine => threonine (M00018)
* Betaine biosynthesis, choline => betaine (M00555)
* Glycine cleavage system (M00621)
